A KEGG organism pathway
Organism: Burkholderia pseudomallei 1106a (Prokaryotes > Bacteria > Betaproteobacteria > Burkholderia)
Projected from a reference pathway through KEGG orthologs, so not all of it need apply to this organism.
Only part of this genome's gene assignments is listed here.

[Reactions]
* Cholesterol => Cholest-4-en-3-one. Cholesterol + Oxygen <=> Cholest-4-en-3-one + Hydrogen peroxide (R01459, EC 1.1.3.6). Catalysed by cholesterol oxidase: BURPS1106A_A3075.
* (25R)-3-Oxocholest-4-en-26-oyl-CoA <=> (25S)-3-Oxocholest-4-en-26-oyl-CoA (R13462, EC 5.1.99.4). Catalysed by alpha-methylacyl-CoA racemase: BURPS1106A_0075.

Name of this pathway: Steroid degradation - Burkholderia pseudomallei 1106a
KEGG pathway bpl00984
Class: Metabolism > Xenobiotics biodegradation and metabolism
